Reactions with no subsystem in Bacillus halodurans C 125
Subsystem of AGORA2 Bacillus halodurans C 125, a genome-scale metabolic model of Bacillus halodurans C 125, version 2.01. It holds 18 reactions and 36 genes.

1. ATP synthase (four protons for one ATP) (ATPS4), EC 3.6.3.14
   ADP [cytosol] + 4 proton [extracellular space] + hydrogenphosphate [cytosol] => ATP [cytosol] + Water [cytosol] + 3 proton [cytosol]
   Genes: 272558.1.peg.3753 and 272558.1.peg.3754 and 272558.1.peg.3755 and 272558.1.peg.3756 and 272558.1.peg.3757 and 272558.1.peg.3758 and 272558.1.peg.3759 and 272558.1.peg.3760
   MetaNetX MNXR81785

2. cytochrome oxidase bd (ubiquinol-8: 2 protons) (CYTBD), EC 1.10.3.14
   2 proton [cytosol] + 0.5 O2 [cytosol] + Ubiquinol-8 [cytosol] => Water [cytosol] + 2 proton [extracellular space] + Ubiquinone-8 [cytosol]
   Genes: 272558.8.4135.peg or 272558.8.4136.peg or 272558.8.921.peg or 272558.8.922.peg
   MetaNetX MNXR55178

3. menaquinol oxidase (7:2 protons) (CYTB_B3), EC 1.10.3.12
   4 proton [cytosol] + Menaquinol 7 [cytosol] + 0.5 O2 [cytosol] => Water [cytosol] + 4 proton [extracellular space] + Menaquinone 7 [cytosol]
   Genes: g.598.peg.1362 and g.598.peg.1247 and g.598.peg.1140 and g.598.peg.1511
   MetaNetX MNXR94323

4. Cytochrome-c reductase (menaquinol 7: 3 protons) (CYOR3), EC 1.10.2.2
   2 Ferricytochrome c [cytosol] + proton [cytosol] + Menaquinol 7 [cytosol] <=> 2 Ferrocytochrome C [cytosol] + 3 proton [extracellular space] + Menaquinone 7 [cytosol]
   Genes: g.598.peg.913 and g.598.peg.73 and g.598.peg.89
   MetaNetX MNXR94321

5. cytochrome-c oxidase (2 protons) (CYO1b), EC 1.9.3.1
   2 Ferrocytochrome C + 2 proton + 0.5 O2 => 2 Ferricytochrome c + Water  (cytosol)
   Genes: g.598.peg.1186 or g.598.peg.1100 or g.598.peg.1003 or g.598.peg.1133
   MetaNetX MNXR68605

6. cytochrome-c oxidase (H+/e- = 2) (CYOO3), EC 1.9.3.1
   2 Ferrocytochrome C [cytosol] + 6 proton [cytosol] + 0.5 O2 [cytosol] => 2 Ferricytochrome c [cytosol] + Water [cytosol] + 4 proton [extracellular space]
   Genes: g.598.peg.1133 and g.598.peg.1100 and g.598.peg.1186 and g.598.peg.1003
   MetaNetX MNXR80471

7. Fe2 NAD oxidoreductase (FE2DH)
   2 Fe2+ + proton + Nicotinamide adenine dinucleotide <=> 2 Fe3+ + Nicotinamide adenine dinucleotide - reduced  (cytosol)
   Genes: g.598.peg.278
   MetaNetX MNXR7459

8. biomass169
   0.0079397 10-Formyltetrahydrofolate + 0.0079397 2-Demethylmenaquinone 8 + 0.0079397 5-Methyltetrahydrofolate + 0.0079397 acyl carrier protein + 0.0018061 Peptidoglycan polymer (n subunits) + 0.0079397 Adenosylcobalamin + 0.0018061 Anteisoheptadecanoyllipoteichoic acid (n=24), linked, unsubstituted + 0.0018061 Anteisoheptadecanoyllipoteichoic acid (n=24), linked, N-acetyl-D-glucosamine + 0.0018061 Anteisoheptadecanoyllipoteichoic acid (n=24), linked, D-alanine substituted + 0.0018061 Anteisoheptadecanoyllipoteichoic acid (n=24), linked, glucose substituted + 0.26756 L-alanine + 0.0079397 S-Adenosyl-L-methionine + 0.1934 L-arginine + 0.14833 L-asparagine + 0.14833 L-aspartate + 41.2914 ATP + 0.0079397 calcium(2+) + 0.0079397 Chloride + 0.0085871 cardiolipin (tetraoctadecanoyl, n-C18:0) + 0.0085871 cardiolipin (14-methyl-hexadecanoyl, anteiso-C17) + 0.0085871 cardiolipin (15-methyl-hexadecanoyl, iso-C17) + 0.0079397 Coenzyme A + 0.0079397 Co2+ + 0.026124 CTP + 0.0079397 Cu2+ + 0.056954 L-cysteine + 0.015135 dATP + 0.011741 dCTP + 0.011741 dGTP + DNA replication + 0.015135 dTTP + 0.0079397 Flavin adenine dinucleotide oxidized + 0.0079397 Fe2+ + 0.0079397 Fe3+ + 0.26101 L-glutamine + 0.26101 L-glutamate + 0.40933 Glycine + 0.0018061 glycerol teichoic acid (n=45), linked, unsubstituted + 0.0018061 glycerol teichoic acid (n=45), linked, D-ala substituted + 0.0018061 glycerol teichoic acid (n=45), linked, glucose substituted + 0.0079397 Reduced glutathione + 0.042403 GTP + 41.257 proton + 0.081948 L-histidine + 0.0018061 Isoheptadecanoyllipoteichoic acid (n=24), linked, unsubstituted + 0.0018061 Isoheptadecanoyllipoteichoic acid (n=24), linked, N-acetyl-D-glucosamine + 0.0018061 Isoheptadecanoyllipoteichoic acid (n=24), linked, D-alanine substituted + 0.0018061 Isoheptadecanoyllipoteichoic acid (n=24), linked, glucose substituted + 0.27043 L-isoleucine + 0.0079397 potassium + 0.34746 L-leucine + 0.3237 L-lysine + 0.1135 L-methionine + 0.0079397 magnesium + 0.0079397 Mn2+ + 0.0079397 Menaquinone 8 + 0.0079397 Nicotinamide adenine dinucleotide + 0.0079397 Nicotinamide adenine dinucleotide phosphate + 0.0085871 phosphatidylethanolamine (dioctadecanoyl, n-C18:0) + 0.0085871 Phosphatidylethanolamine (14-methyl-hexadecanoyl, anteiso-C17) + 0.0085871 Phosphatidylethanolamine (15-methyl-hexadecanoyl, iso-C17) + 0.0085871 Phosphatidylglycerol (dioctadecanoyl, n-C18:0) + 0.0085871 Phosphatidylglycerol (14-methyl-hexadecanoyl, anteiso-C17) + 0.0085871 Phosphatidylglycerol (15-methyl-hexadecanoyl, iso-C17) + 0.17619 L-phenylalanine + 0.0079397 Protoheme + 0.16103 L-proline + Protein biosynthesis + 0.0079397 Putrescine + 0.0079397 Pyridoxal 5-phosphate + 0.0079397 Ubiquinone-8 + 0.0079397 Riboflavin + RNA transcription + 0.21675 L-serine + 0.0079397 Siroheme + 0.0079397 sulfate + 0.0079397 Spermidine + 0.0018061 Stearoyllipoteichoic acid (n=24), linked, unsubstituted + 0.0018061 Stearoyllipoteichoic acid (n=24), linked, N-acetyl-D-glucosamine + 0.0018061 Stearoyllipoteichoic acid (n=24), linked, D-alanine substituted + 0.0018061 Stearoyllipoteichoic acid (n=24), linked, glucose substituted + 0.0018061 minor teichoic acid (acetylgalactosamine glucose phosphate, n=30) + 0.001806 teichuronic acid (GlcA + GalNac, 45 repeating unit) + 0.0079397 5,6,7,8-Tetrahydrofolate + 0.0079397 Thiamine diphosphate + 0.18684 L-threonine + 0.054496 L-tryptophan + 0.11104 L-tyrosine + 0.0018061 Undecaprenyl diphosphate + 0.001806 UDP-D-glucuronate + 0.028225 UTP + 0.30772 L-valine + 0.0079397 Zinc => 0.0072242 Peptidoglycan polymer (n-1 subunits) + 41.257 ADP + 0.0079397 apoprotein + Produced biomass + 0.0079397 Cobinamide + 0.0079397 5,6-Dimethylbenzimidazole + 45.354 Water + 41.2491 hydrogenphosphate + 0.1849 Diphosphate  (cytosol)

9. flavin reductase (NAD) (FLVRx), EC 1.5.1.36, 1.5.1.41
   proton + Nicotinamide adenine dinucleotide - reduced + Riboflavin => Nicotinamide adenine dinucleotide + Reduced riboflavin  (cytosol)
   Genes: g.598.peg.2043
   MetaNetX MNXR82867

10. hydrogenase (ubiquinone-8: 2 protons) (HYD1), EC 1.12.99.6
   Hydrogen [cytosol] + 2 proton [cytosol] + Ubiquinone-8 [cytosol] => 2 proton [extracellular space] + Ubiquinol-8 [cytosol]
   Genes: unknown genes and (g.598.peg.4029 or g.598.peg.3440) and unknown genes
   MetaNetX MNXR69266

11. NADH dehydrogenase (ubiquinone-8 ) (NADH5), EC 1.6.5.3
   proton + Nicotinamide adenine dinucleotide - reduced + Ubiquinone-8 => Nicotinamide adenine dinucleotide + Ubiquinol-8  (cytosol)
   Genes: g.598.peg.3608 or g.598.peg.2897 or g.598.peg.3096 or g.598.peg.2799
   MetaNetX MNXR83430

12. NADH dehydrogenase (ubiquinone-8 & 3.5 protons) (NADH6), EC 1.6.5.3
   4.5 proton [cytosol] + Nicotinamide adenine dinucleotide - reduced [cytosol] + Ubiquinone-8 [cytosol] => 3.5 proton [extracellular space] + Nicotinamide adenine dinucleotide [cytosol] + Ubiquinol-8 [cytosol]
   Genes: g.598.peg.665
   MetaNetX MNXR83431

13. NADH dehydrogenase (demethylmenaquinone-8 & 2.8 protons) (NADH8), EC 1.6.5.3
   2-Demethylmenaquinone 8 [cytosol] + 3.8 proton [cytosol] + Nicotinamide adenine dinucleotide - reduced [cytosol] => 2-Demethylmenaquinol 8 [cytosol] + 2.8 proton [extracellular space] + Nicotinamide adenine dinucleotide [cytosol]
   Genes: g.598.peg.665
   MetaNetX MNXR69517

14. NADH dehydrogenase (demethylmenaquinone-8 & 0 protons) (NADH9), EC 1.6.5.3
   2-Demethylmenaquinone 8 + proton + Nicotinamide adenine dinucleotide - reduced => 2-Demethylmenaquinol 8 + Nicotinamide adenine dinucleotide  (cytosol)
   Genes: g.598.peg.3096 or g.598.peg.2897 or g.598.peg.3608 or g.598.peg.2799
   MetaNetX MNXR26765

15. Cytochrome oxidase, proton pump (Menaquinol) (CYOmq), EC 1.10.3.12
   4 proton [cytosol] + Menaquinol 8 [cytosol] + 0.5 O2 [cytosol] => Water [cytosol] + 4 proton [extracellular space] + Menaquinone 8 [cytosol]
   Genes: 272558.8.2719_8.peg or 272558.8.2720_7.peg or 272558.8.2721_6.peg or 272558.8.2722_5.peg

16. NADH dehydrogenase (menaquinone-8 & 0 protons) (NADH10), EC 1.6.5.3
   proton + Menaquinone 8 + Nicotinamide adenine dinucleotide - reduced => Menaquinol 8 + Nicotinamide adenine dinucleotide  (cytosol)
   Genes: g.598.peg.3096 or g.598.peg.3608 or g.598.peg.2897 or g.598.peg.2799
   MetaNetX MNXR83428

17. cytochrome oxidase bd (menaquinol-8: 2 protons) (CYTBD2), EC 1.10.3.12
   2 proton [cytosol] + Menaquinol 8 [cytosol] + 0.5 O2 [cytosol] => Water [cytosol] + 2 proton [extracellular space] + Menaquinone 8 [cytosol]
   Genes: 272558.8.4135.peg or 272558.8.4136.peg or 272558.8.921.peg or 272558.8.922.peg
   MetaNetX MNXR68616

18. NADH dehydrogenase (menaquinone-8 & 2 protons) (NADH7), EC 1.6.5.3
   3 proton [cytosol] + Menaquinone 8 [cytosol] + Nicotinamide adenine dinucleotide - reduced [cytosol] => 2 proton [extracellular space] + Menaquinol 8 [cytosol] + Nicotinamide adenine dinucleotide [cytosol]
   Genes: g.598.peg.665
   MetaNetX MNXR69516

Genes: 272558.1.peg.3753, 272558.1.peg.3754, 272558.1.peg.3755, 272558.1.peg.3756, 272558.1.peg.3757, 272558.1.peg.3758, 272558.1.peg.3759, 272558.1.peg.3760, g.598.peg.1186, g.598.peg.1100, g.598.peg.1003, g.598.peg.1133, g.598.peg.913, g.598.peg.73, g.598.peg.89, 272558.8.2719_8.peg, 272558.8.2720_7.peg, 272558.8.2721_6.peg, 272558.8.2722_5.peg, 272558.8.4135.peg, 272558.8.4136.peg, 272558.8.921.peg, 272558.8.922.peg, g.598.peg.1362, g.598.peg.1247, g.598.peg.1140, g.598.peg.1511, g.598.peg.278, g.598.peg.2043, g.598.peg.4029, g.598.peg.3440, g.598.peg.3096, g.598.peg.3608, g.598.peg.2897, g.598.peg.2799, g.598.peg.665